Model Exported from COBRA Toolbox (emilpaulitz/PCM), a genome-scale metabolic model of an organism or community that the file does not name: subsystems with one or two reactions (part 2 of 3)

MetaCyc:alpha-linolenate metabolites biosynthesis
- O2, oxygen [chloroplast] + [FA0101] FA 18:3(9Z,12Z,15Z) [chloroplastMembrane] => [FA0200] FA 18:3;O2 [(9Z,11E,15Z)-(13S)-Hydroperoxyoctadeca-9,11,15-trienoate] [chloroplastMembrane]. 13-lipoperoxidase (EC 1.13.11.12), encoded by LOC117837168 or LOC117844140.
- O2, oxygen + (9Z,12Z,15Z)-Octadecatrienoic acid => 9(S)-HPOT in the chloroplast. rxn07654 (EC 1.13.11.12), encoded by LOC117837168 or LOC117844140. Imported from aragem model, gpr from Uniprot

MetaCyc:jasmonic acid biosynthesis
- O2, oxygen [chloroplast] + [FA0101] FA 18:3(9Z,12Z,15Z) [chloroplastMembrane] => [FA0200] FA 18:3;O2 [(9Z,11E,15Z)-(13S)-Hydroperoxyoctadeca-9,11,15-trienoate] [chloroplastMembrane]. 13-lipoperoxidase (EC 1.13.11.12), encoded by LOC117837168 or LOC117844140.

MetaCyc:traumatin and (Z)-3-hexen-1-yl acetate biosynthesis
- O2, oxygen [chloroplast] + [FA0101] FA 18:3(9Z,12Z,15Z) [chloroplastMembrane] => [FA0200] FA 18:3;O2 [(9Z,11E,15Z)-(13S)-Hydroperoxyoctadeca-9,11,15-trienoate] [chloroplastMembrane]. 13-lipoperoxidase (EC 1.13.11.12), encoded by LOC117837168 or LOC117844140.
- 13(S)-HPOT => 3-Hexenal + 12-Oxo-9(Z)-dodecenoic acid in the chloroplast. rxn07660, encoded by lcl_NC_048271.1_prot_XP_034575694.1_5465. Evidence and GPR from Uniprot or BRENDA

oxylipin metabolism
- O2, oxygen [chloroplast] + [FA0101] FA 18:3(9Z,12Z,15Z) [chloroplastMembrane] => [FA0200] FA 18:3;O2 [(9Z,11E,15Z)-(13S)-Hydroperoxyoctadeca-9,11,15-trienoate] [chloroplastMembrane]. 13-lipoperoxidase (EC 1.13.11.12), encoded by LOC117837168 or LOC117844140.

MetaCyc:geranyl diphosphate biosynthesis
- [PR0101] Isopentenyl_diphosphate + Dimethylallyl_diphosphate => Diphosphate, Pyrophosphate + Geranyl_diphosphate in the chloroplast. dimethylallyltranstransferase_d0 (EC 2.5.1.1), no gene assigned.

MetaCyc:trans, trans-farnesyl diphosphate biosynthesis
- [PR0101] Isopentenyl_diphosphate + Dimethylallyl_diphosphate => Diphosphate, Pyrophosphate + Geranyl_diphosphate in the chloroplast. dimethylallyltranstransferase_d0 (EC 2.5.1.1), no gene assigned.
- [PR0101] Isopentenyl_diphosphate + Geranyl_diphosphate => Diphosphate, Pyrophosphate + [PR010301] trans_trans-Farnesyl_diphosphate in the chloroplast. (2E,6E)-farnesyl diphosphate synthase (EC 2.5.1.10), no gene assigned.

MetaCyc:polyisoprenoid biosynthesis
- [PR0101] Isopentenyl_diphosphate + Geranyl_diphosphate => Diphosphate, Pyrophosphate + [PR010301] trans_trans-Farnesyl_diphosphate in the chloroplast. (2E,6E)-farnesyl diphosphate synthase (EC 2.5.1.10), no gene assigned.

MetaCyc:geranylgeranyl diphosphate biosynthesis
- [PR0101] Isopentenyl_diphosphate + [PR010301] trans_trans-Farnesyl_diphosphate <=> Diphosphate, Pyrophosphate + Geranylgeranyl_diphosphate in the chloroplast. geranylgeranyl pyrophosphate synthetase d0 (EC 2.5.1.29), no gene assigned.

MetaCyc:plaunotol biosynthesis
- [PR0101] Isopentenyl_diphosphate + [PR010301] trans_trans-Farnesyl_diphosphate <=> Diphosphate, Pyrophosphate + Geranylgeranyl_diphosphate in the chloroplast. geranylgeranyl pyrophosphate synthetase d0 (EC 2.5.1.29), no gene assigned.

Redox cofactors
- O2, oxygen + 2 Plastoquinol-9 => 2 H2O, water + 2 Plastoquinone-9 in the chloroplast. Alternative NAD(P)H-ubiquinone oxidoreductase C1 (EC 1.10.3.11), no gene assigned.

MetaCyc:alpha-carotene biosynthesis
- Lycopene => delta-Carotene in the chloroplast. carotenoid psi-end group lyase (decyclizing); 5.5.1.18, no gene assigned.
- delta-Carotene => alpha-Carotene in the chloroplast. carotenoid beta-end group lyase (decyclizing); 5.5.1.19, no gene assigned.

MetaCyc:lutein biosynthesis
- delta-Carotene => alpha-Carotene in the chloroplast. carotenoid beta-end group lyase (decyclizing); 5.5.1.19, no gene assigned.

MetaCyc:L-asparagine biosynthesis I
- H2O, water + Adenosine 5-triphosphate + Aspartate + Glutamine => Diphosphate, Pyrophosphate + Adenosine 5-monophosphate + Glutamate + H+, proton + L-Asparagine in the chloroplast. L-aspartate:L-glutamine amido-ligase (AMP-forming) (EC 6.3.5.4), no gene assigned.

MetaCyc:4-aminobenzoate biosynthesis I
- Glutamine + H+, proton + Chorismate => Glutamate + 4-Amino-4-deoxychorismate in the chloroplast. chorismate:L-glutamine aminotransferase; 2.6.1.85, encoded by LOC117852983.
- 4-Amino-4-deoxychorismate => Pyruvate + H+, proton + 4-Aminobenzoate; p-ABA in the chloroplast. 4-amino-4-deoxychorismate pyruvate-lyase; 4.1.3.38, encoded by (At1g24807 and At2g29690 and At3g55870 and At5g57890) or (lcl_NC_048271.1_prot_XP_034573784.1_1214 and At2g29690 and At3g55870 and At5g57890) or (At1g25220 and At2g29690 and At3g55870 and At5g57890) or (At1g24807 and At2g29690 and At5g05730 and At5g57890) or (lcl_NC_048271.1_prot_XP_034573784.1_1214 and At2g29690 and At5g05730 and At5g57890) or (At1g25220 and At2g29690 and At5g05730 and At5g57890).

MetaCyc:trans-zeatin biosynthesis
- Adenosine 5-monophosphate + 2 H+, proton + Dimethylallyl_diphosphate => Diphosphate, Pyrophosphate + N6-Prenyladenosine 5'-phosphate in the chloroplast. 2-isopentenyl-diphosphate:AMP delta2-isopentenyltransferase (EC 2.5.1.27), encoded by LOC117836933 or LOC117846178.

MetaCyc:ethene biosynthesis I (plants)
- H2O, water + Adenosine 5-triphosphate + L-Methionine => Orthophosphate + Diphosphate, Pyrophosphate + S-Adenosylmethionine in the chloroplast. ATP:L-methionine S-adenosyltransferase (EC 2.5.1.6), encoded by lcl_NC_048266.1_prot_XP_034590038.1_891 or lcl_NC_048266.1_prot_XP_034591017.1_889 or lcl_NC_048266.1_prot_XP_034591019.1_890. Evidence and GPR from Uniprot or BRENDA
- S-Adenosylmethionine => H+, proton + 1-Aminocyclopropane-1-carboxylate + 5'-Methylthioadenosine in the chloroplast. S-adenosyl-L-methionine methylthioadenosine-lyase (1-aminocyclopropane-1-carboxylate-forming) (EC 4.4.1.14), encoded by LOC117835029 or lcl_NC_048266.1_prot_XP_034592124.1_246. Imported from aragem model, gpr from Uniprot

MetaCyc:nitric oxide biosynthesis I (plants)
- NADPH + O2, oxygen + L-Arginine + H+, proton => H2O, water + NADP+ + N(omega)-Hydroxyarginine in the chloroplast. L-arginine,NADPH:oxygen oxidoreductase (N-(omega)-hydroxyarginine-forming) (EC 1.14.13.39), encoded by LOC117849152.
- NADPH + 2 O2, oxygen + H+, proton + 2 N(omega)-Hydroxyarginine => 2 H2O, water + NADP+ + 2 L-Citrulline + 2 Nitric oxide in the chloroplast. N-(omega)-Hydroxyarginine,NADPH:oxygen oxidoreductase (nitric-oxide-forming) (EC 1.14.13.39), encoded by LOC117849152.

MetaCyc:3-(4-hydroxyphenyl)pyruvate biosynthesis
- alpha-Ketoglutarate, 2-Oxoglutarate + H+, proton + L-Tyrosine <=> Glutamate + 3-(4-Hydroxyphenyl)pyruvate in the chloroplast. L-tyrosine:2-oxoglutarate aminotransferase (EC 2.6.1.1, 2.6.1.9), encoded by LOC117841403 or LOC117851002 or lcl_NC_048263.1_prot_XP_034577649.1_4085.

MetaCyc:gamma-glutamyl cycle
- H2O, water + Cys-Gly => Glycine + Cysteine in the chloroplast. L-cysteinylglycine dipeptidase (EC 3.4.11.1, 3.4.11.2, 3.4.11.23, 3.4.13.-), encoded by LOC117860987. Imported from aragem model, gpr from Uniprot
- 2 H2O, water + Adenosine 5-triphosphate + 5-Oxoproline => Adenosine 5-diphosphate + Orthophosphate + Glutamate + 2 H+, proton in the chloroplast. 5-oxo-L-proline amidohydrolase (ATP-hydrolysing) (EC 3.5.2.9), encoded by Potri.017G124400 or Potri.004G091000. Evidence and GPR from Uniprot or BRENDA

MetaCyc:glutathione degradation
- H2O, water + Cys-Gly => Glycine + Cysteine in the chloroplast. L-cysteinylglycine dipeptidase (EC 3.4.11.1, 3.4.11.2, 3.4.11.23, 3.4.13.-), encoded by LOC117860987. Imported from aragem model, gpr from Uniprot

MetaCyc:phytate degradation I
- H2O, water + Inositol 1-phosphate => Orthophosphate + 2 H+, proton + myo-Inositol in the chloroplast. 1D-myo-inositol 1-phosphate phosphohydrolase (EC 3.1.3.25), encoded by LOC117854542. Imported from aragem model, gpr from Uniprot

MetaCyc:D-myo-inositol (1,4,5)-trisphosphate degradation
- H2O, water + myo-Inositol 4-phosphate => Orthophosphate + 2 H+, proton + myo-Inositol in the chloroplast. 1D-myo-inositol 4-phosphate phosphohydrolase (EC 3.1.3.25), encoded by LOC117854542. Imported from aragem model, gpr from Uniprot

MetaCyc:myo-inositol biosynthesis
- H2O, water + 1D-myo-Inositol 3-phosphate => Orthophosphate + 2 H+, proton + myo-Inositol in the chloroplast. 1D-myo-inositol 3-phosphate phosphohydrolase (EC 3.1.3.25), encoded by LOC117854542. Imported from aragem model, gpr from Uniprot

MetaCyc:pyridoxal 5'-phosphate salvage I
- NADP+ + Pyridoxine <=> NADPH + H+, proton + Pyridoxal in the chloroplast. pyridoxine:NADP+ 4-oxidoreductase (EC 1.1.1.65), encoded by LOC117838654. Imported from aragem model, gpr from Uniprot

MetaCyc:pyridoxal 5'-phosphate salvage II (plants)
- NADP+ + Pyridoxine <=> NADPH + H+, proton + Pyridoxal in the chloroplast. pyridoxine:NADP+ 4-oxidoreductase (EC 1.1.1.65), encoded by LOC117838654. Imported from aragem model, gpr from Uniprot

MetaCyc:guanosine deoxyribonucleotides de novo biosynthesis I
- Adenosine 5-triphosphate + H+, proton + dGDP => Adenosine 5-diphosphate + dGTP in the chloroplast. ATP:dGDP phosphotransferase (EC 2.7.4.6), encoded by LOC117841400 or LOC117850937 or lcl_NC_048263.1_prot_XP_034577651.1_3463.

MetaCyc:lysine degradation II
- NAD+ + CoA + 3 H+, proton + 2-Oxoadipate => NADH + CO2, carbon dioxide + Glutaryl-CoA in the chloroplast. 2-oxoadipate dehydrogenase complex (EC 1.2.1.-), encoded by lcl_NC_048263.1_prot_XP_034605698.1_812 or lcl_NC_048269.1_prot_XP_034603689.1_1512 or lcl_NC_048271.1_prot_XP_034573501.1_6315. Imported from aragem model, gpr from Uniprot
- 2 [FA0705] CoA 2:0 [Acetyl coenzyme A] + 4 H+, proton <=> CoA + Acetoacetyl-CoA in the chloroplast. acetyl-CoA:acetyl-CoA C-acetyltransferase (EC 2.3.1.16, 2.3.1.9), encoded by lcl_NC_048269.1_prot_XP_034604950.1_3334 or lcl_NC_048269.1_prot_XP_034604952.1_3335. Evidence and GPR from Uniprot or BRENDA

MetaCyc:lysine degradation III
- NAD+ + CoA + 3 H+, proton + 2-Oxoadipate => NADH + CO2, carbon dioxide + Glutaryl-CoA in the chloroplast. 2-oxoadipate dehydrogenase complex (EC 1.2.1.-), encoded by lcl_NC_048263.1_prot_XP_034605698.1_812 or lcl_NC_048269.1_prot_XP_034603689.1_1512 or lcl_NC_048271.1_prot_XP_034573501.1_6315. Imported from aragem model, gpr from Uniprot

MetaCyc:pyrimidine deoxyribonucleotide phosphorylation
- Adenosine 5-triphosphate + H+, proton + dTDP <=> Adenosine 5-diphosphate + dTTP in the chloroplast. ATP:dTDP phosphotransferase (EC 2.7.4.6), encoded by LOC117841400 or LOC117850937 or lcl_NC_048263.1_prot_XP_034577651.1_3463.
- Adenosine 5-triphosphate + H+, proton + dCDP <=> Adenosine 5-diphosphate + dCTP in the chloroplast. ATP:dCDP phosphotransferase (EC 2.7.4.6), encoded by LOC117841400 or LOC117850937 or lcl_NC_048263.1_prot_XP_034577651.1_3463.

MetaCyc:tetrahydrofolate biosynthesis I
- 4-Aminobenzoate; p-ABA + 6-Hydroxymethyl-7,8-dihydropterin diphosphate => Diphosphate, Pyrophosphate + 3 H+, proton + Dihydropteroate in the chloroplast. (7,8-dihydropterin-6-yl)methyl diphosphate:4-aminobenzoate 2-amino-4-hydroxy-7,8-dihydropteridine-6-methenyltransferase (EC 2.5.1.15), no gene assigned. Evidence and GPR from Uniprot or BRENDA
- Adenosine 5-triphosphate + Glutamate + Dihydropteroate => Adenosine 5-diphosphate + Orthophosphate + Dihydrofolate in the chloroplast. 7,8-dihydropteroate:L-glutamate ligase (ADP-forming) (EC 6.3.2.12, 6.3.2.17), encoded by LOC117838396. Imported from aragem model, gpr from Uniprot

MetaCyc:detoxification of reactive carbonyls in chloroplasts
- NADPH + H+, proton + Methylglyoxal => NADP+ + Hydroxyacetone in the chloroplast. aldose reductase (methylglyoxal) (EC 1.1.1.-), encoded by lcl_NC_048265.1_prot_XP_034587795.1_1561 or lcl_NC_048267.1_prot_XP_034594959.1_2843 or lcl_NC_048267.1_prot_XP_034596642.1_3448. Imported from aragem model, gpr from Uniprot
- NADPH + H+, proton + Acrolein => NADP+ + Allyl alcohol in the chloroplast. allyl-alcohol:NADP+ oxidoreductase (EC 1.1.1.54), encoded by lcl_NC_048265.1_prot_XP_034586894.1_2465 or lcl_NC_048265.1_prot_XP_034587175.1_2125. Evidence and GPR from Uniprot or BRENDA

MetaCyc:methylglyoxal degradation III
- NADPH + H+, proton + Methylglyoxal => NADP+ + Hydroxyacetone in the chloroplast. aldose reductase (methylglyoxal) (EC 1.1.1.-), encoded by lcl_NC_048265.1_prot_XP_034587795.1_1561 or lcl_NC_048267.1_prot_XP_034594959.1_2843 or lcl_NC_048267.1_prot_XP_034596642.1_3448. Imported from aragem model, gpr from Uniprot

MetaCyc:methylglyoxal degradation I
- (R)-S-Lactoylglutathione <=> Glutathione + H+, proton + Methylglyoxal in the chloroplast. (R)-S-Lactoylglutathione methylglyoxal-lyase (isomerizing) (EC 4.4.1.5), encoded by LOC117835059 or LOC117848269 or LOC117865062 or lcl_NC_048263.1_prot_XP_034570339.1_1441 or lcl_NC_048265.1_prot_XP_034585499.1_931.

MetaCyc:methylglyoxal degradation VIII
- (R)-S-Lactoylglutathione <=> Glutathione + H+, proton + Methylglyoxal in the chloroplast. (R)-S-Lactoylglutathione methylglyoxal-lyase (isomerizing) (EC 4.4.1.5), encoded by LOC117835059 or LOC117848269 or LOC117865062 or lcl_NC_048263.1_prot_XP_034570339.1_1441 or lcl_NC_048265.1_prot_XP_034585499.1_931.

MetaCyc:thiamine diphosphate biosynthesis IV (eukaryotes)
- 4-Amino-5-hydroxymethyl-2-methylpyrimidine diphosphate + 4-Methyl-5-(2-phosphooxyethyl)thiazole => Diphosphate, Pyrophosphate + Thiamin monophosphate in the chloroplast. 2-methyl-4-amino-5-hydroxymethylpyrimidine-diphosphate:4-methyl-5-(2-phosphoethyl)-thiazole 2-methyl-4-aminopyridine-5-methenyltransferase (EC 2.5.1.3), encoded by LOC117863716. Imported from aragem model, gpr from Uniprot
- Adenosine 5-triphosphate + Thiamine => Adenosine 5-monophosphate + ThPP, Thiamine pyrophosphate + H+, proton in the chloroplast. ATP:thiamine diphosphotransferase (EC 2.7.6.2), encoded by lcl_NC_048264.1_prot_XP_034581588.1_2082 or lcl_NC_048264.1_prot_XP_034581589.1_2083. Evidence and GPR from Uniprot or BRENDA

MetaCyc:selenate reduction
- Adenosine 5-triphosphate + H+, proton + Selenate => Diphosphate, Pyrophosphate + Adenylyl selenate in the chloroplast. ATP:selenate adenylyltransferase (EC 2.7.7.4), encoded by LOC117840214 or LOC117862786 or lcl_NC_048269.1_prot_XP_034602202.1_135. Imported from aragem model, gpr from Uniprot

Carotenoid biosynthesis
- 7,9,7',9'-tetracis-Lycopene => Lycopene in the chloroplast. 7,9,7',9'-tetracis-lycopene cis-trans-isomerase (EC 5.2.1.13), encoded by LOC117833306 or lcl_NC_048270.1_prot_XP_034568643.1_1709. Imported from aragem model, gpr from Uniprot

MetaCyc:trans-lycopene biosynthesis II (oxygenic phototrophs and green sulfur bacteria)
- 7,9,7',9'-tetracis-Lycopene => Lycopene in the chloroplast. 7,9,7',9'-tetracis-lycopene cis-trans-isomerase (EC 5.2.1.13), encoded by LOC117833306 or lcl_NC_048270.1_prot_XP_034568643.1_1709. Imported from aragem model, gpr from Uniprot
- 9,15,9'-tricis-zeta-Carotene <=> 9,9'-dicis-zeta-Carotene in the chloroplast. 9,15,9'-tricis-zeta-carotene cis-trans-isomerase (EC 5.2.1.12), encoded by LOC117848203.

MetaCyc:D-sorbitol degradation I
- Adenosine 5-triphosphate + H+, proton + beta-D-Fructose <=> Adenosine 5-diphosphate + D-Fructose 6-phosphate in the chloroplast. ATP:D-fructose 6-phosphotransferase (EC 2.7.1.1, 2.7.1.4), encoded by LOC117853823.

MetaCyc:nonaprenyl diphosphate biosynthesis I
- 3 H+, proton + 7 [PR0101] Isopentenyl_diphosphate + Geranyl_diphosphate => 7 Diphosphate, Pyrophosphate + all-trans-Nonaprenyl diphosphate in the chloroplast. geranyl-diphosphate:isopentenyl-diphosphate transtransferase (adding 7 isopentenyl units) (EC 2.5.1.84), encoded by lcl_NC_048265.1_prot_XP_034585332.1_3335. Imported from aragem model, gpr from Uniprot

MetaCyc:L-arginine degradation I (arginase pathway)
- H2O, water + L-Arginine <=> L-Ornithine + Urea in the chloroplast. L-arginine amidinohydrolase (EC 3.5.3.1), encoded by lcl_NC_048269.1_prot_XP_034605372.1_88. Imported from aragem model, gpr from Uniprot
- alpha-Ketoglutarate, 2-Oxoglutarate + L-Ornithine + H+, proton <=> Glutamate + L-glutamic in the chloroplast. L-ornithine:2-oxo-acid aminotransferase (EC 2.6.1.13), encoded by lcl_NC_048265.1_prot_XP_034587706.1_2888. Evidence and GPR from Uniprot or BRENDA

MetaCyc:putrescine biosynthesis III
- H2O, water + L-Arginine <=> L-Ornithine + Urea in the chloroplast. L-arginine amidinohydrolase (EC 3.5.3.1), encoded by lcl_NC_048269.1_prot_XP_034605372.1_88. Imported from aragem model, gpr from Uniprot

MetaCyc:salicylate biosynthesis I
- 2 H+, proton + Chorismate <=> Isochorismate in the chloroplast. chorismate hydroxymutase (EC 5.4.4.2), no gene assigned.

MetaCyc:salicylate biosynthesis II
- 2 H+, proton + Chorismate <=> Isochorismate in the chloroplast. chorismate hydroxymutase (EC 5.4.4.2), no gene assigned.

Salicylic acid biosynthesis
- 2 H+, proton + Chorismate <=> Isochorismate in the chloroplast. chorismate hydroxymutase (EC 5.4.4.2), no gene assigned.
- Isochorismate [chloroplast] => Isochorismate [cytosol]. Isochorismate transporter, precursor for SA production, no gene assigned.

MetaCyc:pyrimidine nucleobases salvage I
- Diphosphate, Pyrophosphate + Uridine 5-phosphate <=> Uracil + 5-Phosphoribosyl 1-pyrophosphate in the chloroplast. UMP:diphosphate phospho-alpha-D-ribosyltransferase (EC 2.4.2.9), encoded by LOC117849421.

MetaCyc:pyrimidine salvage pathway
- Diphosphate, Pyrophosphate + Uridine 5-phosphate <=> Uracil + 5-Phosphoribosyl 1-pyrophosphate in the chloroplast. UMP:diphosphate phospho-alpha-D-ribosyltransferase (EC 2.4.2.9), encoded by LOC117849421.

MetaCyc:4-amino-2-methyl-5-diphosphomethylpyrimidine biosynthesis I
- S-Adenosylmethionine + 5-Aminoimidazole ribonucleotide <=> Formate + L-Methionine + H+, proton + 5'-Deoxyadenosine + 4-Amino-2-methyl-5-(phosphooxymethyl)pyrimidine + CO in the chloroplast. 5-amino-1-(5-phospho-D-ribosyl)imidazole formate-lyase (decarboxylating, 4-amino-2-methyl-5-phosphomethylpyrimidine-forming) (EC 4.1.99.17), encoded by LOC117837363 or lcl_NC_048271.1_prot_XP_034572863.1_1477.

MetaCyc:mannitol degradation II
- Adenosine 5-triphosphate + D-Mannose => Adenosine 5-diphosphate + H+, proton + D-Mannose 6-phosphate in the chloroplast. ATP:D-mannose 6-phosphotransferase (EC 2.7.1.1), encoded by lcl_NC_048265.1_prot_XP_034585088.1_1953 or lcl_NC_048267.1_prot_XP_034596844.1_3603.
- 2 H+, proton + D-Mannose 6-phosphate => D-Fructose 6-phosphate in the chloroplast. D-mannose-6-phosphate aldose-ketose-isomerase (EC 5.3.1.8), encoded by Potri.004G099100 or Potri.017G115500. Evidence and GPR from Uniprot or BRENDA

MetaCyc:L-glutamate degradation I
- H2O, water + NAD+ + Glutamate <=> NADH + Ammonia + alpha-Ketoglutarate, 2-Oxoglutarate + H+, proton in the chloroplast. L-glutamate:NAD+ oxidoreductase (deaminating) (EC 1.4.1.14, 1.4.1.2, 1.4.1.3), encoded by lcl_NC_048267.1_prot_XP_034596602.1_3114. Imported from aragem model, gpr from Uniprot

MetaCyc:vitamin E biosynthesis (tocotrienols)
- S-Adenosylmethionine + 6-Geranylgeranyl-2-methylbenzene-1,4-diol <=> Adenosylhomocysteine + H+, proton + 6-Geranylgeranyl-2,3-dimethylbenzene-1,4-diol in the chloroplast. S-adenosyl-L-methionine:6-geranylgeranyl-2-methylbenzene-1,4-diol C3-methyltransferase (EC 2.1.1.295), encoded by LOC117847771.

Diterpenoid biosynthesis
- 3 H+, proton + Geranylgeranyl_diphosphate => 9alpha-Copalyl diphosphate in the chloroplast. 9alpha-copalyl-diphosphate lyase (decyclizing) (EC 5.5.1.14), encoded by LOC117841994. Imported from aragem model, gpr from Uniprot

MetaCyc:putrescine biosynthesis I
- H2O, water + Agmatine => Urea + Putrescine in the chloroplast. agmatine amidinohydrolase (EC 3.5.3.11), encoded by lcl_NC_048269.1_prot_XP_034605372.1_88. Imported from aragem model, gpr from Uniprot

MetaCyc:coumarin biosynthesis (via 2-coumarate)
- H2O, water + cis-beta-D-Glucosyl-2-hydroxycinnamate => Glucose + cis-2-Hydroxycinnamate in the chloroplast. beta-D-glucosyl-2-coumarinate glucohydrolase (EC 3.2.1.21), encoded by LOC117855887. Imported from aragem model, gpr from Uniprot

Monoterpenoid biosynthesis
- H2O, water + Geranyl_diphosphate => Diphosphate, Pyrophosphate + (+)-Linalool in the chloroplast. geranyl-diphosphate diphosphate-lyase [(3S)-linalool-forming] (EC 4.2.3.25), encoded by LOC117844560. Evidence and GPR from Uniprot or BRENDA

MetaCyc:ubiquinol-9 biosynthesis (late decarboxylation)
- all-trans-Nonaprenyl diphosphate + 4-Hydroxybenzoate => Diphosphate, Pyrophosphate + 3 H+, proton + 3-Nonaprenyl-4-hydroxybenzoate in the chloroplast. solanesyl-diphosphate:4-hydroxybenzoate nonaprenyltransferase (EC 2.5.1.39), encoded by LOC117841674. Evidence and GPR from Uniprot or BRENDA

Benzoate degradation
- 2 [FA0705] CoA 2:0 [Acetyl coenzyme A] + 4 H+, proton <=> CoA + Acetoacetyl-CoA in the chloroplast. acetyl-CoA:acetyl-CoA C-acetyltransferase (EC 2.3.1.16, 2.3.1.9), encoded by lcl_NC_048269.1_prot_XP_034604950.1_3334 or lcl_NC_048269.1_prot_XP_034604952.1_3335. Evidence and GPR from Uniprot or BRENDA
- Adenosine 5-triphosphate + CoA + 3 H+, proton + Benzoate => Diphosphate, Pyrophosphate + Adenosine 5-monophosphate + Benzoyl-CoA in the chloroplast. benzoate:CoA ligase (AMP-forming) (EC 6.2.1.25), encoded by lcl_NC_048271.1_prot_XP_034571605.1_6307. Evidence and GPR from Uniprot or BRENDA

MetaCyc:L-methionine degradation I (to L-homocysteine)
- H2O, water + Adenosine 5-triphosphate + L-Methionine => Orthophosphate + Diphosphate, Pyrophosphate + S-Adenosylmethionine in the chloroplast. ATP:L-methionine S-adenosyltransferase (EC 2.5.1.6), encoded by lcl_NC_048266.1_prot_XP_034590038.1_891 or lcl_NC_048266.1_prot_XP_034591017.1_889 or lcl_NC_048266.1_prot_XP_034591019.1_890. Evidence and GPR from Uniprot or BRENDA
- H2O, water + Adenosylhomocysteine => Homocysteine + Adenosine in the chloroplast. S-adenosyl-L-homocysteine hydrolase (EC 3.13.2.1), encoded by Potri.001G320500 or Potri.017G059400. Evidence and GPR from Uniprot or BRENDA

MetaCyc:S-adenosyl-L-methionine biosynthesis
- H2O, water + Adenosine 5-triphosphate + L-Methionine => Orthophosphate + Diphosphate, Pyrophosphate + S-Adenosylmethionine in the chloroplast. ATP:L-methionine S-adenosyltransferase (EC 2.5.1.6), encoded by lcl_NC_048266.1_prot_XP_034590038.1_891 or lcl_NC_048266.1_prot_XP_034591017.1_889 or lcl_NC_048266.1_prot_XP_034591019.1_890. Evidence and GPR from Uniprot or BRENDA

MetaCyc:adenine and adenosine salvage VI
- Adenosine 5-triphosphate + Adenosine => Adenosine 5-diphosphate + Adenosine 5-monophosphate + H+, proton in the chloroplast. ATP:adenosine 5'-phosphotransferase (EC 2.7.1.20), encoded by lcl_NC_048266.1_prot_XP_034591998.1_1147 or lcl_NC_048266.1_prot_XP_034591999.1_1148 or lcl_NC_048267.1_prot_XP_034597043.1_792 or lcl_NC_048271.1_prot_XP_034573335.1_3479. Evidence and GPR from Uniprot or BRENDA

MetaCyc:UTP and CTP dephosphorylation I
- H2O, water + Cytidine 5-monophosphate => Orthophosphate + Cytidine in the chloroplast. cytidine-5'-monophosphate phosphohydrolase (EC 3.1.3.5, 3.1.3.91), encoded by lcl_NC_048267.1_prot_XP_034595480.1_693 or lcl_NC_048267.1_prot_XP_034595481.1_694. Evidence and GPR from Uniprot or BRENDA
- H2O, water + Uridine 5-phosphate => Orthophosphate + Uridine in the chloroplast. uridine 5'-monophosphate phosphohydrolase (EC 3.1.3.5), encoded by lcl_NC_048267.1_prot_XP_034595480.1_693 or lcl_NC_048267.1_prot_XP_034595481.1_694. Evidence and GPR from Uniprot or BRENDA

MetaCyc:L-ornithine biosynthesis II
- alpha-Ketoglutarate, 2-Oxoglutarate + L-Ornithine + H+, proton <=> Glutamate + L-glutamic in the chloroplast. L-ornithine:2-oxo-acid aminotransferase (EC 2.6.1.13), encoded by lcl_NC_048265.1_prot_XP_034587706.1_2888. Evidence and GPR from Uniprot or BRENDA

MetaCyc:guanosine nucleotides degradation I
- H2O, water + GMP => Orthophosphate + 2 H+, proton + Guanosine in the chloroplast. guanosine 5'-monophosphate phosphohydrolase (EC 3.1.3.5), encoded by lcl_NC_048267.1_prot_XP_034595480.1_693 or lcl_NC_048267.1_prot_XP_034595481.1_694. Evidence and GPR from Uniprot or BRENDA

MetaCyc:guanosine nucleotides degradation II
- H2O, water + GMP => Orthophosphate + 2 H+, proton + Guanosine in the chloroplast. guanosine 5'-monophosphate phosphohydrolase (EC 3.1.3.5), encoded by lcl_NC_048267.1_prot_XP_034595480.1_693 or lcl_NC_048267.1_prot_XP_034595481.1_694. Evidence and GPR from Uniprot or BRENDA

Aminobenzoate degradation
- Adenosine 5-triphosphate + CoA + 3 H+, proton + Benzoate => Diphosphate, Pyrophosphate + Adenosine 5-monophosphate + Benzoyl-CoA in the chloroplast. benzoate:CoA ligase (AMP-forming) (EC 6.2.1.25), encoded by lcl_NC_048271.1_prot_XP_034571605.1_6307. Evidence and GPR from Uniprot or BRENDA
- NADPH + O2, oxygen + H+, proton + Phenol => H2O, water + NADP+ + Catechol in the chloroplast. phenol,NADPH:oxogen oxidoreductase (2-hydroxylating) (EC 1.14.13.7), no gene assigned. Evidence and GPR from Uniprot or BRENDA

Zeatin biosynthesis
- UDP-Glucose + Zeatin => Uridine diphosphate + H+, proton + O-beta-D-Glucosylzeatin in the chloroplast. UDPglucose:zeatin O-beta-D-glucosyltransferase (EC 2.4.1.203), encoded by lcl_NC_048264.1_prot_XP_034581156.1_2475 or lcl_NC_048271.1_prot_XP_034572705.1_5189 or lcl_NC_048271.1_prot_XP_034572706.1_5190 or lcl_NC_048271.1_prot_XP_034574143.1_5541. Evidence and GPR from Uniprot or BRENDA
- UDP-Glucose + cis-Zeatin => Uridine diphosphate + H+, proton + O-beta-D-Glucopyranosyl-cis-zeatin in the chloroplast. UDP-glucose:cis-zeatin O-beta-D-glucosyltransferase (EC 2.4.1.215), encoded by lcl_NC_048264.1_prot_XP_034581156.1_2475 or lcl_NC_048271.1_prot_XP_034572705.1_5189 or lcl_NC_048271.1_prot_XP_034572706.1_5190 or lcl_NC_048271.1_prot_XP_034574143.1_5541. Evidence and GPR from Uniprot or BRENDA

MetaCyc:phosphopantothenate biosynthesis I
- NADPH + H+, proton + 2-Dehydropantoate => NADP+ + (R)-Pantoate in the chloroplast. (R)-pantoate:NADP+ 2-oxidoreductase (EC 1.1.1.169), encoded by lcl_NC_048264.1_prot_XP_034579721.1_993 or lcl_NC_048268.1_prot_XP_034600412.1_1176 or lcl_NC_048268.1_prot_XP_034600413.1_1177 or lcl_NC_048269.1_prot_XP_034602259.1_3345 or lcl_NC_048269.1_prot_XP_034602260.1_3346. Evidence and GPR from Uniprot or BRENDA
- Adenosine 5-triphosphate + beta-Alanine + (R)-Pantoate => Diphosphate, Pyrophosphate + Adenosine 5-monophosphate + H+, proton + Pantothenate in the chloroplast. (R)-pantoate:beta-alanine ligase (AMP-forming) (EC 6.3.2.1), encoded by Potri.002G240800. Evidence and GPR from Uniprot or BRENDA

MetaCyc:eumelanin biosynthesis
- L-Dopachrome => 5,6-Dihydroxyindole-2-carboxylate in the chloroplast. L-dopachrome delta7-delta2-isomerase (EC 5.3.3.12), encoded by lcl_NC_048266.1_prot_XP_034590560.1_2657 or lcl_NC_048269.1_prot_XP_034603316.1_3957 or lcl_NC_048269.1_prot_XP_034603317.1_3956 or lcl_NC_048270.1_prot_XP_034568521.1_233. Evidence and GPR from Uniprot or BRENDA

Isoquinoline alkaloid biosynthesis
- S-Adenosylmethionine + (S)-Scoulerine => Adenosylhomocysteine + H+, proton + Isocorypalmine in the chloroplast. S-adenosyl-L-methionine:(S)-scoclaurine 9-O-methyltransferase (EC 2.1.1.117), encoded by lcl_NC_028075.1_prot_YP_009172190.1_72. Evidence and GPR from Uniprot or BRENDA

MetaCyc:salidroside biosynthesis
- NADH + H+, proton + 4-Hydroxyphenylacetaldehyde => NAD+ + 4-Hydroxyphenylethanol in the chloroplast. 4-hydroxyphenylethanol:NAD+ oxidoreductase (EC 1.1.1.90), encoded by lcl_NC_048263.1_prot_XP_034589669.1_1941 or lcl_NC_048263.1_prot_XP_034597102.1_2325 or lcl_NC_048266.1_prot_XP_034591491.1_2804 or lcl_NC_048268.1_prot_XP_034598842.1_2833 or lcl_NC_048269.1_prot_XP_034604671.1_775. Evidence and GPR from Uniprot or BRENDA

Degradation of aromatic compounds
- NAD+ + 3,6-Dichloro-cis-1,2-dihydroxycyclohexa-3,5-diene => NADH + H+, proton + 3,6-Dichlorocatechol in the chloroplast. 3,6-dichloro-cis-1,2-dihydroxycyclohexa-3,5-diene:NAD+ oxidoreductase (EC 1.3.1.119), encoded by lcl_NC_048269.1_prot_XP_034602202.1_135 or lcl_NC_048271.1_prot_XP_034576572.1_1007. Evidence and GPR from Uniprot or BRENDA
- NADPH + O2, oxygen + H+, proton + 2,4-Dichlorophenol => H2O, water + NADP+ + 3,5-Dichlorocatechol in the chloroplast. 2,4-dichlorophenol,NADPH:oxygen oxidoreductase(6-hydroxylating) (EC 1.14.13.20), encoded by Potri.008G178400. Evidence and GPR from Uniprot or BRENDA

MetaCyc:cytokinin-O-glucosides biosynthesis
- UDP-Glucose + cis-Zeatin => Uridine diphosphate + H+, proton + O-beta-D-Glucopyranosyl-cis-zeatin in the chloroplast. UDP-glucose:cis-zeatin O-beta-D-glucosyltransferase (EC 2.4.1.215), encoded by lcl_NC_048264.1_prot_XP_034581156.1_2475 or lcl_NC_048271.1_prot_XP_034572705.1_5189 or lcl_NC_048271.1_prot_XP_034572706.1_5190 or lcl_NC_048271.1_prot_XP_034574143.1_5541. Evidence and GPR from Uniprot or BRENDA